Methionine and Serine degradation in Homo sapiens
Subsystem of S1SBMLmodel (Benjamin-Reyes-S/MitoCore-curation-workflow), a genome-scale metabolic model of Homo sapiens. It holds 3 reactions and 2 genes.

reaction | equation | compartment | EC | gene rule | PMID
CYSTGL: CYSTGL L-Cystathionine + H2O --> L-Cysteine + Ammonia + 2-Oxobutanoate | H2O [cytosol] + L-Cystathionine [cytosol] + 0.00666487 prot_pool pseudometabolite for unmeasured proteins [autoPACMEN] -> Ammonia [cytosol] + 2-Oxobutanoate [cytosol] + L-Cysteine [cytosol] | several | 4.4.1.1 | CTH | -
CYSTS_TG_forward: CYSTS L-Serine + L-Homocysteine --> L-Cystathionine + H2O | Homocysteine [cytosol] + L-Serine [cytosol] + 0.00100177 prot_pool pseudometabolite for unmeasured proteins [autoPACMEN] -> H2O [cytosol] + L-Cystathionine [cytosol] | several | 4.2.1.22 | CBS | -
CYSTS_TG_reverse: CYSTS L-Serine + L-Homocysteine --> L-Cystathionine + H2O | H2O [cytosol] + L-Cystathionine [cytosol] + 0.00148476 prot_pool pseudometabolite for unmeasured proteins [autoPACMEN] -> Homocysteine [cytosol] + L-Serine [cytosol] | several | 4.2.1.22 | CBS | -

Genes: CTH, CBS